Inositol phosphate metabolism in Escherichia coli O8 (strain IAI1)
Subsystem of Path2Models BMID000000140518, a genome-scale metabolic model of Escherichia coli O8 (strain IAI1). It holds 6 reactions and 6 genes.
The model assigns no subsystems; reactions are grouped by the KEGG pathway of their KEGG reaction, so a group may be only a fragment of its pathway. Arrows are two-way because the pipeline did not curate directions.

reaction | equation | compartment | EC | gene rule | PMID
D-glyceraldehyde-3-phosphate aldose-ketose-isomerase | glycerone phosphate ⇌ D-glyceraldehyde 3-phosphate | intracellular | 5.3.1.1 | ECIAI1_4124 or MetaCyc_GJ84_4141_MONOMER | -
myo-inositol-hexakisphosphate 4-phosphohydrolase | H2O + 1D-myo-inositol hexakisphosphate ⇌ 1D-myo-inositol 1,2,3,5,6-pentakisphosphate(10-) + phosphate | intracellular | 3.1.3.26, 3.1.3.62 | ECIAI1_1021 or MetaCyc_GJ84_1033_MONOMER | -
1D-myo-Inositol 4-phosphate phosphohydrolase | H2O + 1D-myo-inositol 4-phosphate(2-) ⇌ myo-inositol + phosphate | intracellular | 3.1.3.25 | ECIAI1_2585 or MetaCyc_GJ84_2618_MONOMER | -
1D-myo-Inositol 3-phosphate phosphohydrolase | H2O + 1D-myo-inositol 3-phosphate(2-) ⇌ myo-inositol + phosphate | intracellular | 3.1.3.25 | ECIAI1_2585 or MetaCyc_GJ84_2618_MONOMER | -
1D-myo-Inositol 1-phosphate phosphohydrolase | H2O + 1D-myo-inositol 1-phosphate(2-) ⇌ myo-inositol + phosphate | intracellular | 3.1.3.25 | ECIAI1_2585 | -
1D-myo-inositol-3-phosphate lyase (isomerizing) | beta-D-glucose 6-phosphate(2-) ⇌ 1D-myo-inositol 3-phosphate(2-) | intracellular | 5.5.1.4 | - | -